lipid IVA biosynthesis (generic) in an organism or community that the file does not name
Subsystem of MAGs_co_1366 (ParkinsonLab/ChickenGIT_modeling), a genome-scale metabolic model of an organism or community that the file does not name. It holds 6 reactions and 5 genes.

1. (R)-3-Hydroxytetradecanoly-[acyl-carrier-protein]:UDP-N-acetyl-glucosamine 3-O-(3-hydroxytetradecanoyl)transferase, EC 2.3.1.129
   UDP-N-acetylglucosamine + HMA -> UDP-3-O-(beta-hydroxymyristoyl)-N-acetylglucosamine + ACP  (cytosol)
   Genes: MAGs_co_1366_fna25_11813_11019

2. UDP-3-O-[(3R)-3-hydroxymyristoyl]-N-acetylglucosamine amidohydrolase, EC 3.5.1.108
   H2O + UDP-3-O-(beta-hydroxymyristoyl)-N-acetylglucosamine <-> Acetate + UDP-3-O-(beta-hydroxymyristoyl)-D-glucosamine  (cytosol)
   Genes: MAGs_co_1366_fna29_9390_8545

3. (3R)-3-hydroxymyristoyl-[acyl-carrier protein]:UDP-3-O-[(3R)-3-hydroxymyristoyl]-alpha-D-glucosamine N-acetyltransferase, EC 2.3.1.191
   UDP-3-O-(beta-hydroxymyristoyl)-D-glucosamine + HMA -> H+ + UDP-2,3-bis(3-hydroxytetradecanoyl)glucosamine + ACP  (cytosol)

4. UDP-2,3-bis[(3R)-3-hydroxymyristoyl]-alpha-D-glucosamine 2,3-bis[(3R)-3-hydroxymyristoyl]-beta-D-glucosaminyl 1-phosphate phosphohydrolase, EC 3.6.1.54
   H2O + UDP-2,3-bis(3-hydroxytetradecanoyl)glucosamine -> 2 H+ + UMP + Lipid X  (cytosol)
   Genes: MAGs_co_1366_fna25_10707_9892

5. UDP-2,3-bis(3-hydroxytetradecanoyl)glucosamine:2,3-bis-(3-hydroxytetradecanoyl)-alpha-D-glucosaminyl-1-phosphate 2,3-bis(3-hydroxytetradecanoyl)-glucosaminyltransferase, EC 2.4.1.182
   UDP-2,3-bis(3-hydroxytetradecanoyl)glucosamine + Lipid X <-> UDP + Lipid A disaccharide  (cytosol)
   Genes: MAGs_co_1366_fna25_9847_8705

6. ATP:2,3,2',3'-tetrakis(3-hydroxytetradecanoyl)-D-glucosaminyl-beta-D-1,6-glucosaminyl-alpha-phosphate 4-O'-phosphotransferase, EC 2.7.1.130
   ATP + Lipid A disaccharide -> H+ + ADP + Lipid IV(A)  (cytosol)
   Genes: MAGs_co_1366_fna19_6282_5359